Tyrosine metabolism in Bacteroides xylanisolvens XB1A
Subsystem of AGORA2 Bacteroides xylanisolvens XB1A, a genome-scale metabolic model of Bacteroides xylanisolvens XB1A, version 2.01. It holds 6 reactions and 10 genes.

reaction | equation | compartment | EC | gene rule | PMID
L_AROND: Arogenate dehydrogenase (NAD+) | L-Arogenate + Nicotinamide adenine dinucleotide <=> Carbon dioxide + Nicotinamide adenine dinucleotide - reduced + L-tyrosine | cytosol | 1.3.1.43 | 657309.4.1870_24.peg | -
2IMZS: 2-iminoacetate synthase | S-Adenosyl-L-methionine + Nicotinamide adenine dinucleotide phosphate - reduced + L-tyrosine <=> 5-Deoxyadenosine + proton + Iminoglycine + L-methionine + Nicotinamide adenine dinucleotide phosphate + p-Cresol | cytosol | - | 657309.4.2436.peg | -
TYRL: L tyrosine phenol lyase deaminating pyruvate forming | Water + L-tyrosine => Ammonium + Phenol + Pyruvate | cytosol | 4.1.99.19 | - | -
TYRTA: Tyrosine Transaminase | 2-Oxoglutarate + L-tyrosine <=> 3-(4-hydroxyphenyl)pyruvate + L-glutamate | cytosol | 2.6.1.1, 2.6.1.5, 2.6.1.57, 2.6.1.9 | 657309.4.1470_20.peg or 657309.4.1872_16_21.peg or 657309.4.1872_16_21.peg or 657309.4.3200_20.peg or 657309.4.3769_21.peg or 657309.4.4261_21.peg or 657309.4.4557_21.peg or 657309.4.4587_21.peg | -
PPND: prephenate dehydrogenase | Nicotinamide adenine dinucleotide + Prephenate => 3-(4-hydroxyphenyl)pyruvate + Carbon dioxide + Nicotinamide adenine dinucleotide - reduced | cytosol | 1.3.1.12 | 657309.4.1870_24.peg | -
PPND2: PrephenateNADP+ oxidoreductase(decarboxylating) | Nicotinamide adenine dinucleotide phosphate + Prephenate => 3-(4-hydroxyphenyl)pyruvate + Carbon dioxide + Nicotinamide adenine dinucleotide phosphate - reduced | cytosol | 1.3.1.13 | 657309.4.peg.1870 | -